A KEGG organism pathway
Organism: Mesorhizobium sp. NBSH29
Derived from the reference map by orthology, which does not show that the pathway is active here.
Only part of this genome's gene assignments is listed here.

Reactions
Acetyl-[acyl-carrier protein] + Malonyl-[acyl-carrier protein] => Acetoacetyl-[acp]. Acetyl-[acyl-carrier protein] + Malonyl-[acyl-carrier protein] <=> Acetoacetyl-[acp] + CO2 + Acyl-carrier protein (R04355, EC 2.3.1.41). Catalysed by 3-oxoacyl-[acyl-carrier-protein] synthase I: fabB (GA830_07140).
(3R)-3-Hydroxybutanoyl-[acyl-carrier protein] <=> But-2-enoyl-[acyl-carrier protein]. (3R)-3-Hydroxybutanoyl-[acyl-carrier protein] <=> But-2-enoyl-[acyl-carrier protein] + H2O (R04428, EC 4.2.1.59). Catalysed by 3-hydroxyacyl-[acyl-carrier protein] dehydratase / trans-2-decenoyl-[acyl-carrier protein] isomerase: fabA (GA830_07145).
But-2-enoyl-[acyl-carrier protein] <=> Butyryl-[acp]. Butyryl-[acp] + NAD+ <=> But-2-enoyl-[acyl-carrier protein] + NADH + H+ (R04429, EC 1.3.1.9). Catalysed by enoyl-[acyl-carrier protein] reductase I: fabI (GA830_07135), fabI (GA830_09825).
But-2-enoyl-[acyl-carrier protein] <=> Butyryl-[acp]. Butyryl-[acp] + NADP+ <=> But-2-enoyl-[acyl-carrier protein] + NADPH + H+ (R04430, EC 1.3.1.10). Catalysed by enoyl-[acyl-carrier protein] reductase I: fabI.
Butyryl-[acp] + Malonyl-[acyl-carrier protein] => 3-Oxohexanoyl-[acp]. Butyryl-[acp] + Malonyl-[acyl-carrier protein] <=> 3-Oxohexanoyl-[acp] + CO2 + Acyl-carrier protein (R04952, EC 2.3.1.41). Catalysed by 3-oxoacyl-[acyl-carrier-protein] synthase I: fabB.
(3R)-3-Hydroxyhexanoyl-[acyl-carrier protein] <=> trans-Hex-2-enoyl-[acp]. (3R)-3-Hydroxyhexanoyl-[acyl-carrier protein] <=> trans-Hex-2-enoyl-[acp] + H2O (R04954, EC 4.2.1.59). Catalysed by 3-hydroxyacyl-[acyl-carrier protein] dehydratase / trans-2-decenoyl-[acyl-carrier protein] isomerase: fabA.
trans-Hex-2-enoyl-[acp] <=> Hexanoyl-[acp]. Hexanoyl-[acp] + NAD+ <=> trans-Hex-2-enoyl-[acp] + NADH + H+ (R04955, EC 1.3.1.9). Catalysed by enoyl-[acyl-carrier protein] reductase I: fabI.
trans-Hex-2-enoyl-[acp] <=> Hexanoyl-[acp]. Hexanoyl-[acp] + NADP+ <=> trans-Hex-2-enoyl-[acp] + NADPH + H+ (R04956, EC 1.3.1.10). Catalysed by enoyl-[acyl-carrier protein] reductase I: fabI.
Hexanoyl-[acp] + Malonyl-[acyl-carrier protein] => 3-Oxooctanoyl-[acp]. Hexanoyl-[acp] + Malonyl-[acyl-carrier protein] <=> 3-Oxooctanoyl-[acp] + CO2 + Acyl-carrier protein (R04957, EC 2.3.1.41). Catalysed by 3-oxoacyl-[acyl-carrier-protein] synthase I: fabB.
(3R)-3-Hydroxyoctanoyl-[acyl-carrier protein] <=> trans-Oct-2-enoyl-[acp]. (3R)-3-Hydroxyoctanoyl-[acyl-carrier protein] <=> trans-Oct-2-enoyl-[acp] + H2O (R04537, EC 4.2.1.59). Catalysed by 3-hydroxyacyl-[acyl-carrier protein] dehydratase / trans-2-decenoyl-[acyl-carrier protein] isomerase: fabA.
trans-Oct-2-enoyl-[acp] <=> Octanoyl-[acp]. Octanoyl-[acp] + NAD+ <=> trans-Oct-2-enoyl-[acp] + NADH + H+ (R04958, EC 1.3.1.9). Catalysed by enoyl-[acyl-carrier protein] reductase I: fabI.
trans-Oct-2-enoyl-[acp] <=> Octanoyl-[acp]. Octanoyl-[acp] + NADP+ <=> trans-Oct-2-enoyl-[acp] + NADPH + H+ (R04959, EC 1.3.1.10). Catalysed by enoyl-[acyl-carrier protein] reductase I: fabI.
Octanoyl-[acp] + Malonyl-[acyl-carrier protein] => 3-Oxodecanoyl-[acp]. Octanoyl-[acp] + Malonyl-[acyl-carrier protein] <=> 3-Oxodecanoyl-[acp] + CO2 + Acyl-carrier protein (R04960, EC 2.3.1.41). Catalysed by 3-oxoacyl-[acyl-carrier-protein] synthase I: fabB.
(3R)-3-Hydroxydecanoyl-[acyl-carrier protein] <=> trans-Dec-2-enoyl-[acp]. (3R)-3-Hydroxydecanoyl-[acyl-carrier protein] <=> trans-Dec-2-enoyl-[acp] + H2O (R04535, EC 4.2.1.59). Catalysed by 3-hydroxyacyl-[acyl-carrier protein] dehydratase / trans-2-decenoyl-[acyl-carrier protein] isomerase: fabA.
trans-Dec-2-enoyl-[acp] <=> Decanoyl-[acp]. Decanoyl-[acp] + NAD+ <=> trans-Dec-2-enoyl-[acp] + NADH + H+ (R04961, EC 1.3.1.9). Catalysed by enoyl-[acyl-carrier protein] reductase I: fabI.
trans-Dec-2-enoyl-[acp] <=> Decanoyl-[acp]. Decanoyl-[acp] + NADP+ <=> trans-Dec-2-enoyl-[acp] + NADPH + H+ (R04962, EC 1.3.1.10). Catalysed by enoyl-[acyl-carrier protein] reductase I: fabI.
Decanoyl-[acp] + Malonyl-[acyl-carrier protein] => 3-Oxododecanoyl-[acp]. Decanoyl-[acp] + Malonyl-[acyl-carrier protein] <=> 3-Oxododecanoyl-[acp] + CO2 + Acyl-carrier protein (R04963, EC 2.3.1.41). Catalysed by 3-oxoacyl-[acyl-carrier-protein] synthase I: fabB.
(3R)-3-Hydroxydodecanoyl-[acyl-carrier protein] <=> trans-Dodec-2-enoyl-[acp]. (3R)-3-Hydroxydodecanoyl-[acyl-carrier protein] <=> trans-Dodec-2-enoyl-[acp] + H2O (R04965, EC 4.2.1.59). Catalysed by 3-hydroxyacyl-[acyl-carrier protein] dehydratase / trans-2-decenoyl-[acyl-carrier protein] isomerase: fabA.
trans-Dodec-2-enoyl-[acp] <=> Dodecanoyl-[acyl-carrier protein]. Dodecanoyl-[acyl-carrier protein] + NAD+ <=> trans-Dodec-2-enoyl-[acp] + NADH + H+ (R04724, EC 1.3.1.9). Catalysed by enoyl-[acyl-carrier protein] reductase I: fabI.
trans-Dodec-2-enoyl-[acp] <=> Dodecanoyl-[acyl-carrier protein]. Dodecanoyl-[acyl-carrier protein] + NADP+ <=> trans-Dodec-2-enoyl-[acp] + NADPH + H+ (R04725, EC 1.3.1.10). Catalysed by enoyl-[acyl-carrier protein] reductase I: fabI.
Dodecanoyl-[acyl-carrier protein] + Malonyl-[acyl-carrier protein] => 3-Oxotetradecanoyl-[acp]. Dodecanoyl-[acyl-carrier protein] + Malonyl-[acyl-carrier protein] <=> 3-Oxotetradecanoyl-[acp] + CO2 + Acyl-carrier protein (R04726, EC 2.3.1.41). Catalysed by 3-oxoacyl-[acyl-carrier-protein] synthase I: fabB.
(3R)-3-Hydroxytetradecanoyl-[acyl-carrier protein] <=> trans-Tetradec-2-enoyl-[acp]. (3R)-3-Hydroxytetradecanoyl-[acyl-carrier protein] <=> trans-Tetradec-2-enoyl-[acp] + H2O (R04568, EC 4.2.1.59). Catalysed by 3-hydroxyacyl-[acyl-carrier protein] dehydratase / trans-2-decenoyl-[acyl-carrier protein] isomerase: fabA.
trans-Tetradec-2-enoyl-[acp] <=> Tetradecanoyl-[acp]. Tetradecanoyl-[acp] + NAD+ <=> trans-Tetradec-2-enoyl-[acp] + NADH + H+ (R04966, EC 1.3.1.9). Catalysed by enoyl-[acyl-carrier protein] reductase I: fabI.
trans-Tetradec-2-enoyl-[acp] <=> Tetradecanoyl-[acp]. Tetradecanoyl-[acp] + NADP+ <=> trans-Tetradec-2-enoyl-[acp] + NADPH + H+ (R04967, EC 1.3.1.10). Catalysed by enoyl-[acyl-carrier protein] reductase I: fabI.
Tetradecanoyl-[acp] + Malonyl-[acyl-carrier protein] => 3-Oxohexadecanoyl-[acp]. Tetradecanoyl-[acp] + Malonyl-[acyl-carrier protein] <=> 3-Oxohexadecanoyl-[acp] + CO2 + Acyl-carrier protein (R04968, EC 2.3.1.41). Catalysed by 3-oxoacyl-[acyl-carrier-protein] synthase I: fabB.
(3R)-3-Hydroxypalmitoyl-[acyl-carrier protein] <=> trans-Hexadec-2-enoyl-[acp]. (3R)-3-Hydroxypalmitoyl-[acyl-carrier protein] <=> trans-Hexadec-2-enoyl-[acp] + H2O (R04544, EC 4.2.1.59). Catalysed by 3-hydroxyacyl-[acyl-carrier protein] dehydratase / trans-2-decenoyl-[acyl-carrier protein] isomerase: fabA.
trans-Hexadec-2-enoyl-[acp] <=> Hexadecanoyl-[acp]. Hexadecanoyl-[acp] + NAD+ <=> trans-Hexadec-2-enoyl-[acp] + NADH + H+ (R04969, EC 1.3.1.9). Catalysed by enoyl-[acyl-carrier protein] reductase I: fabI.
trans-Hexadec-2-enoyl-[acp] <=> Hexadecanoyl-[acp]. Hexadecanoyl-[acp] + NADP+ <=> trans-Hexadec-2-enoyl-[acp] + NADPH + H+ (R04970, EC 1.3.1.10). Catalysed by enoyl-[acyl-carrier protein] reductase I: fabI.
Acetyl-CoA <=> Malonyl-CoA. ATP + Acetyl-CoA + HCO3- <=> ADP + Orthophosphate + Malonyl-CoA (R00742, EC 6.4.1.2). Catalysed by acetyl-CoA carboxylase, biotin carboxylase subunit: accC (GA830_14720).
Acetyl-CoA + Malonyl-[acyl-carrier protein] => Acetoacetyl-[acp]. Acetyl-CoA + Malonyl-[acyl-carrier protein] <=> Acetoacetyl-[acp] + CoA + CO2 (R10707, EC 2.3.1.180). Catalysed by 3-oxoacyl-[acyl-carrier-protein] synthase III: fabH (GA830_12000).
Acyl-[acyl-carrier protein] + Malonyl-[acyl-carrier protein] => 3-Oxoacyl-[acyl-carrier protein]. Acyl-[acyl-carrier protein] + Malonyl-[acyl-carrier protein] <=> 3-Oxoacyl-[acyl-carrier protein] + CO2 + Acyl-carrier protein (R02768, EC 2.3.1.41). Catalysed by 3-oxoacyl-[acyl-carrier-protein] synthase I: fabB.
(3R)-3-Hydroxyacyl-[acyl-carrier protein] <=> trans-2,3-Dehydroacyl-[acyl-carrier protein]. (3R)-3-Hydroxyacyl-[acyl-carrier protein] <=> trans-2,3-Dehydroacyl-[acyl-carrier protein] + H2O (R10208, EC 4.2.1.59). Catalysed by 3-hydroxyacyl-[acyl-carrier protein] dehydratase / trans-2-decenoyl-[acyl-carrier protein] isomerase: fabA.
trans-2,3-Dehydroacyl-[acyl-carrier protein] <=> Acyl-[acyl-carrier protein]. Acyl-[acyl-carrier protein] + NAD+ <=> trans-2,3-Dehydroacyl-[acyl-carrier protein] + NADH + H+ (R01403, EC 1.3.1.9). Catalysed by enoyl-[acyl-carrier protein] reductase I: fabI.
trans-2,3-Dehydroacyl-[acyl-carrier protein] <=> Acyl-[acyl-carrier protein]. Acyl-[acyl-carrier protein] + NADP+ <=> trans-2,3-Dehydroacyl-[acyl-carrier protein] + NADPH + H+ (R01404, EC 1.3.1.10). Catalysed by enoyl-[acyl-carrier protein] reductase I: fabI.
Hexadecanoyl-[acp] + Malonyl-[acyl-carrier protein] => 3-Oxostearoyl-[acp]. Hexadecanoyl-[acp] + Malonyl-[acyl-carrier protein] <=> 3-Oxostearoyl-[acp] + Acyl-carrier protein + CO2 (R07762, EC 2.3.1.41). Catalysed by 3-oxoacyl-[acyl-carrier-protein] synthase I: fabB.
(2E)-Octadecenoyl-[acp] <=> Octadecanoyl-[acyl-carrier protein]. (2E)-Octadecenoyl-[acp] + NADH + H+ <=> Octadecanoyl-[acyl-carrier protein] + NAD+ (R07765, EC 1.3.1.9). Catalysed by enoyl-[acyl-carrier protein] reductase I: fabI.
trans-Dec-2-enoyl-[acp] <=> cis-Dec-3-enoyl-[acp] (R07639, EC 5.3.3.14). Catalysed by 3-hydroxyacyl-[acyl-carrier protein] dehydratase / trans-2-decenoyl-[acyl-carrier protein] isomerase: fabA.

Name of this pathway: Fatty acid biosynthesis - Mesorhizobium sp. NBSH29
KEGG pathway mesn00061
Class: Metabolism > Lipid metabolism
